pyruvate fermentation to ethanol III in an organism or community that the file does not name
Subsystem of filtered-Reactions.tbl (DriesClose/Validation-PaRMMoSaHN), a genome-scale metabolic model of an organism or community that the file does not name. It holds 20 reactions and 8 genes.

1. Ethanol:NAD+ oxidoreductase, EC 1.1.1.1
   NAD + Ethanol ⇌ H+ + NADH + Acetaldehyde  (cytosol)
   Genes: OCPOBL_06535 or OCPOBL_08295 or OCPOBL_15640
   KEGG R00754; MetaNetX MNXR95725

2. acetaldehyde:NAD+ oxidoreductase (CoA-acetylating), EC 1.2.1.10
   NAD + CoA + Acetaldehyde ⇌ H+ + NADH + Acetyl-CoA  (cytosol)
   Genes: OCPOBL_06535 or OCPOBL_08295 or OCPOBL_15640
   KEGG R00228; MetaNetX MNXR95210

3. pyruvate ferredoxin oxidoreductase, EC 1.2.7.1
   CO2 + H+ + Acetyl-CoA + 2 Reducedferredoxin ⇌ Pyruvate + CoA + 2 Oxidizedferredoxin  (cytosol)
   Genes: OCPOBL_02565 or OCPOBL_19005

4. Glycerol:NAD+ oxidoreductase, EC 1.1.1.1
   NAD + Glycerol ⇌ H+ + NADH + D-Glyceraldehyde  (cytosol)
   Genes: OCPOBL_02805 or OCPOBL_03470 or OCPOBL_06535 or OCPOBL_08295 or OCPOBL_15640
   KEGG R01036; MetaNetX MNXR95709

5. butanal:NAD+ oxidoreductase (CoA-acylating), EC 1.2.1.57
   NAD + CoA + Butanal ⇌ H+ + NADH + Butyryl-CoA  (cytosol)
   Genes: OCPOBL_06535 or OCPOBL_08295 or OCPOBL_15640
   KEGG R01172; MetaNetX MNXR96320

6. Retinol:NAD+ oxidoreductase, EC 1.1.1.1
   NAD + Retinol ⇌ H+ + NADH + Retinal  (cytosol)
   Genes: OCPOBL_06535 or OCPOBL_08295 or OCPOBL_15640
   KEGG R02124; MetaNetX MNXR103439

7. Propane-1,3-diol:NAD+ 1-oxidoreductase, EC 1.1.1.1
   H+ + NADH + Propanal ⇌ NAD + Optal  (cytosol)
   Genes: OCPOBL_06535 or OCPOBL_08295 or OCPOBL_10960 or OCPOBL_15640
   KEGG R02377; MetaNetX MNXR95727

8. Phenylethylalcohol:NAD+ oxidoreductase, EC 1.1.1.1
   NAD + 2-phenylethanol ⇌ H+ + NADH + alpha-Tolualdehyde  (cytosol)
   Genes: OCPOBL_06535 or OCPOBL_08295 or OCPOBL_15640
   KEGG R02611; MetaNetX MNXR95722

9. 4-Hydroxyphenylethanol:NAD+ oxidoreductase, EC 1.1.1.1
   NAD + Tyrosol ⇌ H+ + NADH + 4-Hydroxyphenylacetaldehyde  (cytosol)
   Genes: OCPOBL_06535 or OCPOBL_08295 or OCPOBL_15640
   KEGG R04304; MetaNetX MNXR108795

10. rxn03282, EC 1.1.1.1
   NAD + 5beta-Cholestane-3alpha,7alpha,26-triol ⇌ H+ + NADH + 3alpha,7alpha-Dihydroxy-5beta-cholestan-26-al  (cytosol)
   Genes: OCPOBL_06535 or OCPOBL_08295 or OCPOBL_15640
   KEGG R04805; MetaNetX MNXR109129

11. 3,4-Dihydroxyphenylethyleneglycol:NAD+ oxidoreductase, EC 1.1.1.1
   NAD + 3,4-Dihydroxyphenylethyleneglycol ⇌ H+ + NADH + 3,4-Dihydroxymandelaldehyde  (cytosol)
   Genes: OCPOBL_06535 or OCPOBL_08295 or OCPOBL_15640
   KEGG R04880; MetaNetX MNXR94833

12. 3-Methylbutanol:NAD(P) oxidoreductase, EC 1.1.1.1
   NAD + Isoamyl alcohol ⇌ H+ + NADH + 3-Methylbutanal  (cytosol)
   Genes: OCPOBL_06535 or OCPOBL_08295 or OCPOBL_15640
   MetaNetX MNXR95720

13. 1-hydroxymethylnaphthalene:NAD+ oxidoreductase, EC 1.1.1.1
   NAD + 1-Naphthalenemethanol ⇌ H+ + NADH + 1-Naphthaldehyde  (cytosol)
   Genes: OCPOBL_06535 or OCPOBL_08295 or OCPOBL_15640
   KEGG R06917; MetaNetX MNXR110642

14. (2-naphthyl)methanol:NAD+ oxidoreductase, EC 1.1.1.1
   NAD + (2-Naphthyl)methanol ⇌ H+ + NADH + 2-Naphthaldehyde  (cytosol)
   Genes: OCPOBL_06535 or OCPOBL_08295 or OCPOBL_15640
   KEGG R06927; MetaNetX MNXR110652

15. Trichloroethanol:NAD+ oxidoreductase, EC 1.1.1.1
   H+ + NADH + Chloral hydrate → H2O + NAD + Trichloroethanol  (cytosol)
   Genes: OCPOBL_06535 or OCPOBL_08295 or OCPOBL_15640
   KEGG R07105; MetaNetX MNXR110813

16. alcophosphamide:NAD+ oxidoreductase, EC 1.1.1.1
   H+ + NADH + Aldophosphamide ⇌ NAD + Alcophosphamide  (cytosol)
   Genes: OCPOBL_06535 or OCPOBL_08295 or OCPOBL_15640
   KEGG R08281; MetaNetX MNXR111836

17. 2-phenyl-1,3-propanediol monocarbamate:NAD+ oxidoreductase, EC 1.1.1.1
   NAD + 2-Phenyl-1,3-propanediol monocarbamate ⇌ H+ + NADH + 3-Carbamoyl-2-phenylpropionaldehyde  (cytosol)
   Genes: OCPOBL_06535 or OCPOBL_08295 or OCPOBL_15640
   KEGG R08306; MetaNetX MNXR111858

18. 4-hydroxy-5-phenyltetrahydro-1,3-oxazin-2-one:NAD+ oxidoreductase, EC 1.1.1.1
   NAD + 4-Hydroxy-5-phenyltetrahydro-1,3-oxazin-2-one ⇌ H+ + NADH + 5-Phenyl-1,3-oxazinane-2,4-dione  (cytosol)
   Genes: OCPOBL_06535 or OCPOBL_08295 or OCPOBL_15640
   KEGG R08310; MetaNetX MNXR111862

19. trans-3-Chloro-2-propene-1-ol:NAD+ oxidoreductase, EC 1.1.1.1
   NAD + trans-3-Chloro-2-propene-1-ol ⇌ H+ + NADH + 3-Chloroallyl aldehyde  (cytosol)
   Genes: OCPOBL_06535 or OCPOBL_08295 or OCPOBL_15640
   KEGG R05233; MetaNetX MNXR109409

20. cis-3-Chloro-2-propene-1-ol:NAD+ oxidoreductase, EC 1.1.1.1
   NAD + cis-3-Chloro-2-propene-1-ol ⇌ H+ + NADH + cis-3-Chloroallyl aldehyde  (cytosol)
   Genes: OCPOBL_06535 or OCPOBL_08295 or OCPOBL_15640
   KEGG R05234; MetaNetX MNXR109410

Genes: OCPOBL_06535, OCPOBL_08295, OCPOBL_15640, OCPOBL_02805, OCPOBL_03470, OCPOBL_10960, OCPOBL_02565, OCPOBL_19005